1290.0 (lanl/friendlyNets): genome-scale metabolic model of Staphylococcus hominis
File 1290.0.xml in the GitHub repository lanl/friendlyNets.

The model has 1152 reactions, 1056 metabolites and 712 genes. Metabolites by compartment: cytosol 958, extracellular space 98.
The model file names no subsystems; reactions are grouped by the subsystem or pathway that their identifiers have in BiGG, VMH, KEGG or MetaCyc, so a group may be only a fragment of its pathway.

Subsystems (reactions, genes):
- Reactions with no subsystem: 264, 204
- Transport: 114, 116
- Exchange and demand reactions: 101, 0
- Purine metabolism: 70, 61
- Pyrimidine metabolism: 62, 31
- Fatty acid biosynthesis: 31, 11
- Glycine, serine and threonine metabolism: 28, 30
- Porphyrin and chlorophyll metabolism: 20, 13
- Glycolysis / Gluconeogenesis: 19, 23
- Cysteine and methionine metabolism: 18, 14
- Phenylalanine, tyrosine and tryptophan biosynthesis: 18, 16
- Arginine and proline metabolism: 17, 22
- Pentose phosphate pathway: 17, 13
- Folate biosynthesis: 16, 13
- Alanine, aspartate and glutamate metabolism: 15, 16
- Pantothenate and CoA biosynthesis: 14, 10
- Amino sugar and nucleotide sugar metabolism: 14, 15
- Nicotinate and nicotinamide metabolism: 14, 8
- Lysine biosynthesis: 13, 9
- Citrate cycle (TCA cycle): 12, 11
- Ubiquinone and other terpenoid-quinone biosynthesis: 12, 10
- Valine, leucine and isoleucine degradation: 11, 6
- Valine, leucine and isoleucine biosynthesis: 11, 9
- Terpenoid backbone biosynthesis: 11, 9
- Riboflavin metabolism: 10, 5
- Fatty Acid Degradation: 10, 4
- biotin biosynthesis I: 10, 6
- One carbon pool by folate: 9, 7
- Peptidoglycan biosynthesis: 8, 6
- Thiamine metabolism: 8, 7
- Fatty acid elongation: 7, 3
- Galactose metabolism: 7, 9
- Pyruvate metabolism: 6, 8
- Methane metabolism: 6, 5
- Glycerophospholipid metabolism: 6, 6
- molybdenum cofactor biosynthesis: 6, 5
- Pentose and glucuronate interconversions: 5, 5
- Biotin metabolism: 5, 1
- superpathway of chorismate metabolism: 4, 3
- Phenylalanine metabolism: 4, 6
- Glyoxylate and dicarboxylate metabolism: 4, 3
- Vitamin B6 metabolism: 4, 4
- Histidine metabolism: 3, 4
- Nitrogen metabolism: 3, 2
- Fructose and mannose metabolism: 3, 5
- Carbon fixation in photosynthetic organisms: 3, 3
- D-Alanine metabolism: 3, 3
- D-Glutamine and D-glutamate metabolism: 3, 3
- Glycerolipid metabolism: 3, 4
- Tryptophan metabolism: 3, 2
- beta-Alanine metabolism: 3, 4
- staphyloxanthin biosynthesis: 3, 1
- 6-hydroxymethyl-dihydropterin diphosphate biosynthesis II (Methanocaldococcus): 3, 0
- ubiquinol-8 biosynthesis (eukaryotic): 3, 0
- Starch and sucrose metabolism: 2, 2
- Lysine degradation: 2, 1
- glycerol-3-phosphate to cytochrome bo oxidase electron transfer: 2, 1
- Taurine and hypotaurine metabolism: 2, 2
- Inositol phosphate metabolism: 2, 1
- Aminobenzoate degradation: 2, 2
- Carbon fixation pathways in prokaryotes: 2, 2
- Lipoic acid metabolism: 2, 1
- Streptomycin biosynthesis: 2, 2
- Propanoate metabolism: 2, 2
- Glutathione metabolism: 2, 4
- Tyrosine metabolism: 2, 2
- adenosylcobalamin biosynthesis II (aerobic): 2, 2
- Butanoate metabolism: 2, 2
- aerobic respiration I (cytochrome c): 2, 5
- Sulfur metabolism: 2, 6
- long-chain fatty acid activation: 2, 1
- base-degraded thiamine salvage: 2, 2
- thiazole biosynthesis II (aerobic bacteria): 2, 3
- bis(guanylyl molybdenum cofactor) biosynthesis: 2, 1
- S-adenosyl-L-methionine cycle I: 1, 1
- (aminomethyl)phosphonate degradation: 1, 1
- poly(ribitol phosphate) wall teichoic acid biosynthesis I (B. subtilis): 1, 1
- L-lysine biosynthesis I: 1, 1
- glycerol degradation I: 1, 1
- Synthesis and degradation of ketone bodies: 1, 1
- 1,3-propanediol biosynthesis (engineered): 1, 1
- superoxide radicals degradation: 1, 1
- TCA cycle VII (acetate-producers): 1, 2
- Butirosin and neomycin biosynthesis: 1, 1
- Aminoacyl-tRNA biosynthesis: 1, 1
- rubber biosynthesis: 1, 1
- glycerol degradation V: 1, 3
- heterolactic fermentation: 1, 1
- ATP biosynthesis: 1, 9
- superpathway of methylglyoxal degradation: 1, 1
- acetoin degradation: 1, 2
- ophiobolin F biosynthesis: 1, 2
- enterobacterial common antigen biosynthesis: 1, 1
- pyruvate to cytochrome bo oxidase electron transfer: 1, 1
- Styrene degradation: 1, 1
- superpathway of histidine, purine, and pyrimidine biosynthesis: 1, 1
- Lipopolysaccharide biosynthesis: 1, 1
- 9-decynoate biosynthesis: 1, 1
- sedoheptulose bisphosphate bypass: 1, 1
- pyruvate fermentation to ethanol II: 1, 1
- pentose phosphate pathway (oxidative branch) I: 1, 1
- thiamine diphosphate biosynthesis I (E. coli): 1, 2
- guanylyl molybdenum cofactor biosynthesis: 1, 1
- pyruvate fermentation to acetate and lactate I: 1, 4
- arsenic detoxification (yeast): 1, 1
- Carotenoid biosynthesis: 1, 1
- L-lysine degradation VII: 1, 0
- choline-O-sulfate degradation: 1, 0
- mixed acid fermentation: 1, 0

Biomass reaction biomass: 0.00719528 Calomide + 0.0251172 Phosphatidylglycerol dioctadecanoyl + 0.0251172 phosphatidylethanolamine dioctadecanoyl + 0.0251172 Stearoylcardiolipin (B. subtilis) + 0.00309563 tcam + 0.00719528 Ca2+ + 0.00719528 Cl- + 0.0116907 dGTP + 0.00719528 S-Adenosyl-L-methionine + 0.409331 Glycine + 0.176189 L-Phenylalanine + RNA transcription + Protein biosynthesis + 0.00719528 Siroheme + 0.161028 L-Proline + 0.00719528 Mn2+ + 0.00719528 Tetrahydrofolate + 0.00719528 FAD + 0.0544956 L-Tryptophan + 0.0151845 TTP + 0.0424026 GTP + 0.00309563 glycerol teichoic acid (n=45), linked, unsubstituted + 0.11104 L-Tyrosine + 0.186842 L-Threonine + 0.00309563 Stearoyllipoteichoic acid (n=24), linked, unsubstituted + 0.267561 L-Alanine + 0.00719528 Sulfate + 0.0261242 CTP + 0.00309563 Stearoyllipoteichoic acid (n=24), linked, glucose substituted + 0.261005 L-Glutamine + 41.2914 ATP + 0.00719528 NADP + 0.056954 L-Cysteine + 0.00719528 Fe2+ + 0.00719528 BIOT + 0.193398 L-Arginine + 0.00719528 Heme + 0.00719528 Putrescine + 0.34746 L-Leucine + 0.00719528 UDP-N-acetylglucosamine + 0.00719528 CoA + 0.00719528 ACP + 0.00719528 Spermidine + 0.00309563 Stearoyllipoteichoic acid (n=24), linked, N-acetyl-D-glucosamine + 0.148326 L-Aspartate + 0.00719528 TPP + 0.00309563 glycerol teichoic acid (n=45), linked, D-ala substituted + 0.00719528 Mg + 0.00309563 Bactoprenyl diphosphate + 0.00719528 NAD + DNA replication + 0.261005 L-Glutamate + 0.00309563 Peptidoglycan polymer (n subunits) + 0.0151845 dATP + 0.00719528 FMN + 0.00719528 K+ + 0.216753 L-Serine + 0.00719528 GSH + 0.00719528 Zn2+ + 0.00719528 Menaquinone 8 + 0.307716 L-Valine + 0.148326 L-Asparagine + 41.257 H+ + 0.00309563 Stearoyllipoteichoic acid (n=24), linked, D-alanine substituted + 0.0819482 L-Histidine + 0.113498 L-Methionine + 0.0116907 dCTP + 0.00719528 Riboflavin + 0.270429 L-Isoleucine + 0.0282247 UTP + 0.00719528 5-Methyltetrahydrofolate + 0.00719528 fe3 + 0.323695 L-Lysine + 0.00719528 10-Formyltetrahydrofolate + 0.00309563 glycerol teichoic acid (n=45), linked, glucose substituted + 0.00719528 Ubiquinone-8 + 0.00719528 Co2+ + 0.00719528 Cu2+ + 0.00719528 Pyridoxal phosphate + 0.00719528 2-Demethylmenaquinone 8 => 0.00719528 Cobinamide + 0.00719528 Dimethylbenzimidazole + Biomass + 41.2498 Phosphate + 0.00719528 apo-ACP + 41.257 ADP + 0.0123825 Peptidoglycan polymer (n-1 subunits) + 45.354 H2O + 0.184897 PPi